Pathway: Butanoate metabolism - Francisella orientalis LADL 07-285A
KEGG pathway fnl00650
Organism: Francisella orientalis LADL 07-285A (Prokaryotes > Bacteria > other Gammaproteobacteria > Francisella)
Projected from a reference pathway through KEGG orthologs, so not all of it need apply to this organism.
Class: Metabolism > Carbohydrate metabolism

[Reactions]
Succinate semialdehyde => Succinate. Succinate semialdehyde + NAD+ + H2O <=> Succinate + NADH + H+ (R00713, EC 1.2.1.16). Catalysed by succinate-semialdehyde dehydrogenase / glutarate-semialdehyde dehydrogenase: gabD (M973_00925).
Succinate semialdehyde => Succinate. Succinate semialdehyde + NADP+ + H2O <=> Succinate + NADPH + H+ (R00714, EC 1.2.1.16, 1.2.1.79). Catalysed by succinate-semialdehyde dehydrogenase / glutarate-semialdehyde dehydrogenase: gabD.
Succinate <=> Fumarate. Quinone + Succinate <=> Hydroquinone + Fumarate (R02164, EC 1.3.5.1). Catalysed by succinate dehydrogenase flavoprotein subunit: sdhA (M973_09575); succinate dehydrogenase iron-sulfur subunit: sdhB (M973_09570); succinate dehydrogenase cytochrome b subunit: M973_09585; succinate dehydrogenase membrane anchor subunit: M973_09580.
Pyruvate => (S)-2-Acetolactate. (S)-2-Acetolactate + CO2 <=> 2 Pyruvate (R00226, EC 2.2.1.6). Catalysed by acetolactate synthase I/III small subunit: M973_04380.
(S)-3-Hydroxybutanoyl-CoA <=> Acetoacetyl-CoA. (S)-3-Hydroxybutanoyl-CoA + NAD+ <=> Acetoacetyl-CoA + NADH + H+ (R01975, EC 1.1.1.35). Catalysed by 3-hydroxyacyl-CoA dehydrogenase: M973_08380.
